Amino sugar and nucleotide sugar metabolism in Prevotella intermedia
Subsystem of 28131.7 (emmamglass/PATHGENN), a genome-scale metabolic model of Prevotella intermedia. It holds 9 reactions and 10 genes.
The model file names no subsystems; reactions are grouped by the subsystem or pathway that their identifiers have in BiGG, VMH, KEGG or MetaCyc, so a group may be only a fragment of its pathway.
Identifiers like pit:PIN17_A1785 are KEGG genes, often of other species, which seem to stand in for this genome's matching genes.

reaction | equation | compartment | EC | gene rule | PMID
UDP-N-acetyl-D-glucosamine 2-epimerase | UDP-N-acetylglucosamine <=> UDP-N-acetyl-D-mannosamine | cytosol | 5.1.3.14 | pit:PIN17_A1785 or pit:PIN17_A1844 | -
Udp-N-Acetylglucosamine Hydro-Lyase (Inverting; Udp-2-Acetamido-2,6-Dideoxy-Beta-L-Arabino-Hexos-4-Ulose-Forming) | UDP-N-acetylglucosamine => UDP-2-acetamido-2,6-dideoxy-beta-L-arabino-4-hexulose + H2O | cytosol | 4.2.1.115 | dal:Dalk_0626 or pyg:AWM70_14020 | -
UDP-N-acetylmuramate:NADP+ oxidoreductase | NADP + UDP-MurNAc <=> UDP-N-acetylglucosamine enolpyruvate + NADPH + H+ | cytosol | 1.1.1.158, 1.3.1.98 | pit:PIN17_0323 | -
UDP-N-acetylmuramate:NADP+ oxidoreductase | UDP-MurNAc + NAD <=> NADH + H+ + UDP-N-acetylglucosamine enolpyruvate | cytosol | 1.1.1.158, 1.3.1.98 | pit:PIN17_0323 | -
Udp-4-Deoxy-4-Formamido-L-Arabinose:Undecaprenyl-Phosphate 4-Deoxy-4-Formamido-L-Arabinosyltransferase | UDP-L-Ara4FN + H+ + Undecaprenylphosphate <=> Undecaprenyl phosphate alpha-L-Ara4FN + UDP | cytosol | 2.4.2.-, 2.7.8.30 | dao:Desac_2864 | -
Phosphoenolpyruvate:Udp-N-Acetyl-D-Glucosamine 1-Carboxyvinyl-Transferase | UDP-N-acetylglucosamine + Phosphoenolpyruvate => UDP-N-acetylglucosamine enolpyruvate + Phosphate | cytosol | 2.5.1.7 | pit:PIN17_A0146 | -
Atp:D-Glucosamine 6-Phosphotransferase | GLUM + ATP <=> ADP + H+ + D-Glucosamine phosphate | cytosol | 2.7.1.1, 2.7.1.8 | pit:PIN17_A1814 | -
rxn07474 | UDP-L-Ara4O + L-Glutamate <=> UDP-L-Ara4N + 2-Oxoglutarate | cytosol | 2.6.1.87, 2.6.1.92 | hpak:JT17_03390 | -
chitobiose N-acetylglucosaminohydrolase | Chitobiose + H2O <=> 2 N-Acetyl-beta-D-glucosamine | cytosol | 3.2.1.52 | pth:PTH_2281 | -

Genes: pit:PIN17_A1785, pit:PIN17_A1844, dal:Dalk_0626, pyg:AWM70_14020, pit:PIN17_0323, dao:Desac_2864, pit:PIN17_A0146, pit:PIN17_A1814, hpak:JT17_03390, pth:PTH_2281